Phenylobacterium-zucineum (paromita98/RECONSTRUCTION-OF-GENOME-SCALE-METABOLIC-MODEL): palmitate biosynthesis II (type II fatty acid synthase)
Organism: Phenylobacterium zucineum
96 reactions and 25 genes.

1. Butanoate:CoA ligase (AMP-forming) (rxn00873_c0), EC 6.2.1.2, 6.2.1.3
   ATP + CoA + Butyrate -> H+ + AMP + PPi + Butyryl-CoA  (cytosol)
   Genes: NC_011144_1_2306862_2308418 or NC_011144_1_2389180_2390715

2. Palmitate:CoA ligase (AMP-forming) (rxn00947_c0), EC 6.2.1.2, 6.2.1.3
   ATP + CoA + Palmitate -> H+ + AMP + PPi + Palmitoyl-CoA  (cytosol)
   Genes: NC_011144_1_2306862_2308418 or NC_011144_1_2389180_2390715

3. FACOAL140(ISO) (rxn05247_c0), EC 6.2.1.2, 6.2.1.3
   ATP + CoA + fa1 -> AMP + PPi + fa1coa  (cytosol)
   Genes: NC_011144_1_2306862_2308418 or NC_011144_1_2389180_2390715

4. FACOAL150(anteiso) (rxn05248_c0), EC 6.2.1.2, 6.2.1.3
   ATP + CoA + fa4 -> AMP + PPi + fa4coa  (cytosol)
   Genes: NC_011144_1_2306862_2308418 or NC_011144_1_2389180_2390715

5. FACOAL150(ISO) (rxn05249_c0), EC 6.2.1.2, 6.2.1.3
   ATP + CoA + fa3 -> AMP + PPi + fa3coa  (cytosol)
   Genes: NC_011144_1_2306862_2308418 or NC_011144_1_2389180_2390715

6. FACOAL160(ISO) (rxn05250_c0), EC 6.2.1.2, 6.2.1.3
   ATP + CoA + fa6 -> AMP + PPi + fa6coa  (cytosol)
   Genes: NC_011144_1_2306862_2308418 or NC_011144_1_2389180_2390715

7. FACOAL170(anteiso) (rxn05251_c0), EC 6.2.1.2, 6.2.1.3
   ATP + CoA + fa12 -> AMP + PPi + fa12coa  (cytosol)
   Genes: NC_011144_1_2306862_2308418 or NC_011144_1_2389180_2390715

8. FACOAL170(ISO) (rxn05252_c0), EC 6.2.1.2, 6.2.1.3
   ATP + CoA + fa11 -> AMP + PPi + fa11coa  (cytosol)
   Genes: NC_011144_1_2306862_2308418 or NC_011144_1_2389180_2390715

9. Dodecanoyl-[acyl-carrier protein]:malonyl-CoA C-acyltransferase(decarboxylating, oxoacyl- and enoyl-reducing) (rxn05324_c0), EC 2.3.1.86
   H+ + NADH + (2E)-Dodecenoyl-[acp] -> NAD + Dodecanoyl-ACP  (cytosol)
   Genes: NC_011144_1_1326487_1327887 or NC_011144_1_1526138_1527742 or NC_011144_1_2136896_2138434 or NC_011144_1_2306868_2308439 or NC_011144_1_23624_22857 or NC_011144_1_2389174_2390700 or NC_011144_1_2878991_2877495 or NC_011144_1_2881995_2880433 or NC_011144_1_3138353_3136779 or NC_011144_1_3489479_3490900 or NC_011144_1_3738703_3737072 or NC_011144_1_726438_727973

10. dodecanoyl-[acyl-carrier-protein]:malonyl-[acyl-carrier-protein] C-acyltransferase (decarboxylating) (rxn05345_c0), EC 2.3.1.179, 2.3.1.41
   H+ + Dodecanoyl-ACP + Malonyl-acyl-carrierprotein- -> CO2 + 3-oxotetradecanoyl-acp + ACP  (cytosol)
   Genes: NC_011144_1_1326487_1327887 or NC_011144_1_1526138_1527742 or NC_011144_1_1760695_1761966 or NC_011144_1_1866326_1865367 or NC_011144_1_2136896_2138434 or NC_011144_1_2306868_2308439 or NC_011144_1_2389174_2390700 or NC_011144_1_25168_23960 or NC_011144_1_2878991_2877495 or NC_011144_1_2881995_2880433 or NC_011144_1_3138353_3136779 or NC_011144_1_3489479_3490900 or NC_011144_1_3738703_3737072 or NC_011144_1_726438_727973

11. (3R)-3-Hydroxytetradecanoyl-[acyl-carrier-protein]:NADP+ oxidoreductase (rxn05342_c0), EC 2.3.1.86
   NADP + HMA <-> H+ + NADPH + 3-oxotetradecanoyl-acp  (cytosol)
   Genes: NC_011144_1_1326487_1327887 or NC_011144_1_1526138_1527742 or NC_011144_1_1759508_1760245 or NC_011144_1_2136896_2138434 or NC_011144_1_2306868_2308439 or NC_011144_1_2389174_2390700 or NC_011144_1_2878991_2877495 or NC_011144_1_2881995_2880433 or NC_011144_1_3138353_3136779 or NC_011144_1_3489479_3490900 or NC_011144_1_3738703_3737072 or NC_011144_1_726438_727973

12. Dodecanoyl-[acyl-carrier-protein] hydrolase (rxn06556_c0), EC 3.1.2.21
   H2O + Dodecanoyl-ACP -> H+ + ACP + ddca  (cytosol)
   Genes: NC_011143_1_166712_164898 or NC_011143_1_252048_249799 or NC_011144_1_1187991_1190270 or NC_011144_1_1671733_1669280 or NC_011144_1_1673656_1675590 or NC_011144_1_3221636_3219561

13. acyl-coenzyme A ligase (rxn09452_c0), EC 6.2.1.2, 6.2.1.3
   ATP + CoA + ddca -> H+ + AMP + PPi + Lauroyl-CoA  (cytosol)
   Genes: NC_011144_1_2306862_2308418 or NC_011144_1_2389180_2390715

14. (3R)-3-Hydroxybutanoyl-[acyl-carrier-protein] hydro-lyase (rxn05329_c0), EC 4.2.1.59, 4.2.1.58, 4.2.1.60, 4.2.1.61
   (R)-3-Hydroxybutanoyl-[acyl-carrier protein] -> H2O + But-2-enoyl-[acyl-carrier protein]  (cytosol)
   Genes: NC_011144_1_25713_25213

15. Butyryl-[acyl-carrier protein]:malonyl-CoA C-acyltransferase(decarboxylating, oxoacyl- and enoyl-reducing) (rxn05322_c0), EC 2.3.1.86
   H+ + NADH + But-2-enoyl-[acyl-carrier protein] -> NAD + Butyryl-ACP  (cytosol)
   Genes: NC_011144_1_1326487_1327887 or NC_011144_1_1526138_1527742 or NC_011144_1_2136896_2138434 or NC_011144_1_2306868_2308439 or NC_011144_1_23624_22857 or NC_011144_1_2389174_2390700 or NC_011144_1_2878991_2877495 or NC_011144_1_2881995_2880433 or NC_011144_1_3138353_3136779 or NC_011144_1_3489479_3490900 or NC_011144_1_3738703_3737072 or NC_011144_1_726438_727973

16. butyryl-[acyl-carrier protein]:malonyl-[acyl-carrier-protein] C-acyltransferase (decarboxylating) (rxn05346_c0), EC 2.3.1.179, 2.3.1.41
   H+ + Butyryl-ACP + Malonyl-acyl-carrierprotein- -> CO2 + 3-Oxohexanoyl-[acp] + ACP  (cytosol)
   Genes: NC_011144_1_1326487_1327887 or NC_011144_1_1526138_1527742 or NC_011144_1_1760695_1761966 or NC_011144_1_1866326_1865367 or NC_011144_1_2136896_2138434 or NC_011144_1_2306868_2308439 or NC_011144_1_2389174_2390700 or NC_011144_1_25168_23960 or NC_011144_1_2878991_2877495 or NC_011144_1_2881995_2880433 or NC_011144_1_3138353_3136779 or NC_011144_1_3489479_3490900 or NC_011144_1_3738703_3737072 or NC_011144_1_726438_727973

17. (3R)-3-Hydroxyhexanoyl-[acyl-carrier-protein]:NADP+ oxidoreductase (rxn05337_c0), EC 2.3.1.86
   NADP + D-3-Hydroxyhexanoyl-[acp] <-> H+ + NADPH + 3-Oxohexanoyl-[acp]  (cytosol)
   Genes: NC_011144_1_1326487_1327887 or NC_011144_1_1526138_1527742 or NC_011144_1_1759508_1760245 or NC_011144_1_2136896_2138434 or NC_011144_1_2306868_2308439 or NC_011144_1_2389174_2390700 or NC_011144_1_2878991_2877495 or NC_011144_1_2881995_2880433 or NC_011144_1_3138353_3136779 or NC_011144_1_3489479_3490900 or NC_011144_1_3738703_3737072 or NC_011144_1_726438_727973

18. 3-hydroxyacyl-[acyl-carrier-protein] dehydratase (n-C4:0) (rxn07981_c0), EC 4.2.1.59, 4.2.1.58, 4.2.1.60, 4.2.1.61
   (R)-3-Hydroxyacyl-[acyl-carrier protein] <-> H2O + But-2-enoyl-[acyl-carrier protein]  (cytosol)
   Genes: NC_011144_1_25713_25213

19. (3R)-3-Hydroxybutanoyl-[acyl-carrier-protein] hydro-lyase (rxn05330_c0), EC 2.3.1.86
   D-3-Hydroxyhexanoyl-[acp] <-> H2O + (2E)-Hexenoyl-[acp]  (cytosol)
   Genes: NC_011144_1_1326487_1327887 or NC_011144_1_1526138_1527742 or NC_011144_1_2136896_2138434 or NC_011144_1_2306868_2308439 or NC_011144_1_2389174_2390700 or NC_011144_1_25713_25213 or NC_011144_1_2878991_2877495 or NC_011144_1_2881995_2880433 or NC_011144_1_3138353_3136779 or NC_011144_1_3489479_3490900 or NC_011144_1_3738703_3737072 or NC_011144_1_726438_727973

20. Hexanoyl-[acyl-carrier protein]:malonyl-CoA C-acyltransferase(decarboxylating, oxoacyl- and enoyl-reducing) (rxn05326_c0), EC 2.3.1.86
   H+ + NADH + (2E)-Hexenoyl-[acp] -> NAD + Hexanoyl-ACP  (cytosol)
   Genes: NC_011144_1_1326487_1327887 or NC_011144_1_1526138_1527742 or NC_011144_1_2136896_2138434 or NC_011144_1_2306868_2308439 or NC_011144_1_23624_22857 or NC_011144_1_2389174_2390700 or NC_011144_1_2878991_2877495 or NC_011144_1_2881995_2880433 or NC_011144_1_3138353_3136779 or NC_011144_1_3489479_3490900 or NC_011144_1_3738703_3737072 or NC_011144_1_726438_727973

21. hexanoyl-[acyl-carrier protein]:malonyl-[acyl-carrier-protein] C-acyltransferase (decarboxylating) (rxn05350_c0), EC 2.3.1.179, 2.3.1.41
   H+ + Hexanoyl-ACP + Malonyl-acyl-carrierprotein- -> CO2 + 3-oxooctanoyl-acp + ACP  (cytosol)
   Genes: NC_011144_1_1326487_1327887 or NC_011144_1_1526138_1527742 or NC_011144_1_1760695_1761966 or NC_011144_1_1866326_1865367 or NC_011144_1_2136896_2138434 or NC_011144_1_2306868_2308439 or NC_011144_1_2389174_2390700 or NC_011144_1_25168_23960 or NC_011144_1_2878991_2877495 or NC_011144_1_2881995_2880433 or NC_011144_1_3138353_3136779 or NC_011144_1_3489479_3490900 or NC_011144_1_3738703_3737072 or NC_011144_1_726438_727973

22. (3R)-3-Hydroxyoctanoyl-[acyl-carrier-protein]:NADP+ oxidoreductase (rxn05341_c0), EC 2.3.1.86
   NADP + (R)-3-Hydroxyoctanoyl-[acyl-carrier protein] <-> H+ + NADPH + 3-oxooctanoyl-acp  (cytosol)
   Genes: NC_011144_1_1326487_1327887 or NC_011144_1_1526138_1527742 or NC_011144_1_1759508_1760245 or NC_011144_1_2136896_2138434 or NC_011144_1_2306868_2308439 or NC_011144_1_2389174_2390700 or NC_011144_1_2878991_2877495 or NC_011144_1_2881995_2880433 or NC_011144_1_3138353_3136779 or NC_011144_1_3489479_3490900 or NC_011144_1_3738703_3737072 or NC_011144_1_726438_727973

23. (3R)-3-Hydroxypalmitoyl-[acyl-carrier-protein] hydro-lyase (rxn05332_c0), EC 2.3.1.86
   R-3-hydroxypalmitoyl-acyl-carrierprotein- <-> H2O + (2E)-Hexadecenoyl-[acp]  (cytosol)
   Genes: NC_011144_1_1326487_1327887 or NC_011144_1_1526138_1527742 or NC_011144_1_2136896_2138434 or NC_011144_1_2306868_2308439 or NC_011144_1_2389174_2390700 or NC_011144_1_25713_25213 or NC_011144_1_2878991_2877495 or NC_011144_1_2881995_2880433 or NC_011144_1_3138353_3136779 or NC_011144_1_3489479_3490900 or NC_011144_1_3738703_3737072 or NC_011144_1_726438_727973

24. Hexadecanoyl-[acyl-carrier protein]:malonyl-CoA C-acyltransferase(decarboxylating, oxoacyl- and enoyl-reducing) (rxn05328_c0), EC 2.3.1.86
   H+ + NADH + (2E)-Hexadecenoyl-[acp] -> NAD + hexadecanoyl-acp  (cytosol)
   Genes: NC_011144_1_1326487_1327887 or NC_011144_1_1526138_1527742 or NC_011144_1_2136896_2138434 or NC_011144_1_2306868_2308439 or NC_011144_1_23624_22857 or NC_011144_1_2389174_2390700 or NC_011144_1_2878991_2877495 or NC_011144_1_2881995_2880433 or NC_011144_1_3138353_3136779 or NC_011144_1_3489479_3490900 or NC_011144_1_3738703_3737072 or NC_011144_1_726438_727973

25. trans hexadecenoyl-[acp] reductase (rxn08392_c0), EC 1.3.1.9
   H+ + NADH + (2E)-Hexadecenoyl-[acp] -> NAD + Palmitoyl-ACP  (cytosol)
   Genes: NC_011144_1_23624_22857

26. 3-oxoacyl-[acyl-carrier-protein] synthase (n-C18:0) (rxn08001_c0), EC 2.3.1.179, 2.3.1.41
   H+ + Malonyl-acyl-carrierprotein- + Palmitoyl-ACP -> CO2 + ACP + 3-Oxooctadecanoyl-[acyl-carrier protein]  (cytosol)
   Genes: NC_011144_1_1760695_1761966 or NC_011144_1_25168_23960

27. 3-oxoacyl-[acyl-carrier-protein] reductase (n-C18:0) (rxn07992_c0), EC 1.1.1.100
   H+ + NADPH + 3-Oxooctadecanoyl-[acyl-carrier protein] <-> NADP + R-3-Hydroxyoctadecanoyl-acyl-carrierprotein-  (cytosol)
   Genes: NC_011144_1_1759508_1760245

28. 3-hydroxyacyl-[acyl-carrier-protein] dehydratase (n-C18:0) (rxn07979_c0), EC 4.2.1.59, 4.2.1.58, 4.2.1.60, 4.2.1.61
   R-3-Hydroxyoctadecanoyl-acyl-carrierprotein- -> H2O + trans-octadec-2-enoyl-[acyl-carrier protein]  (cytosol)
   Genes: NC_011144_1_25713_25213

29. (3R)-3-Hydroxybutanoyl-[acyl-carrier-protein] hydro-lyase (rxn05334_c0), EC 2.3.1.86
   (R)-3-Hydroxyoctanoyl-[acyl-carrier protein] -> H2O + (2E)-Octenoyl-[acp]  (cytosol)
   Genes: NC_011144_1_1326487_1327887 or NC_011144_1_1526138_1527742 or NC_011144_1_2136896_2138434 or NC_011144_1_2306868_2308439 or NC_011144_1_2389174_2390700 or NC_011144_1_25713_25213 or NC_011144_1_2878991_2877495 or NC_011144_1_2881995_2880433 or NC_011144_1_3138353_3136779 or NC_011144_1_3489479_3490900 or NC_011144_1_3738703_3737072 or NC_011144_1_726438_727973

30. Octanoyl-[acyl-carrier protein]:malonyl-CoA C-acyltransferase(decarboxylating, oxoacyl- and enoyl-reducing) (rxn05325_c0), EC 2.3.1.86
   H+ + NADH + (2E)-Octenoyl-[acp] -> NAD + Octanoyl-ACP  (cytosol)
   Genes: NC_011144_1_1326487_1327887 or NC_011144_1_1526138_1527742 or NC_011144_1_2136896_2138434 or NC_011144_1_2306868_2308439 or NC_011144_1_23624_22857 or NC_011144_1_2389174_2390700 or NC_011144_1_2878991_2877495 or NC_011144_1_2881995_2880433 or NC_011144_1_3138353_3136779 or NC_011144_1_3489479_3490900 or NC_011144_1_3738703_3737072 or NC_011144_1_726438_727973

31. Octanoyl-[acyl-carrier protein]:malonyl-[acyl-carrier-protein] C-acyltransferase (decarboxylating) (rxn05343_c0), EC 2.3.1.179, 2.3.1.41
   H+ + Octanoyl-ACP + Malonyl-acyl-carrierprotein- -> CO2 + 3-oxodecanoyl-acp + ACP  (cytosol)
   Genes: NC_011144_1_1326487_1327887 or NC_011144_1_1526138_1527742 or NC_011144_1_1760695_1761966 or NC_011144_1_1866326_1865367 or NC_011144_1_2136896_2138434 or NC_011144_1_2306868_2308439 or NC_011144_1_2389174_2390700 or NC_011144_1_25168_23960 or NC_011144_1_2878991_2877495 or NC_011144_1_2881995_2880433 or NC_011144_1_3138353_3136779 or NC_011144_1_3489479_3490900 or NC_011144_1_3738703_3737072 or NC_011144_1_726438_727973

32. (3R)-3-Hydroxydecanoyl-[acyl-carrier-protein]:NADP+ oxidoreductase (rxn05338_c0), EC 2.3.1.86
   H+ + NADPH + 3-oxodecanoyl-acp -> NADP + (R)-3-Hydroxydecanoyl-[acyl-carrier protein]  (cytosol)
   Genes: NC_011144_1_1326487_1327887 or NC_011144_1_1526138_1527742 or NC_011144_1_1759508_1760245 or NC_011144_1_2136896_2138434 or NC_011144_1_2306868_2308439 or NC_011144_1_2389174_2390700 or NC_011144_1_2878991_2877495 or NC_011144_1_2881995_2880433 or NC_011144_1_3138353_3136779 or NC_011144_1_3489479_3490900 or NC_011144_1_3738703_3737072 or NC_011144_1_726438_727973

33. (3R)-3-Hydroxybutanoyl-[acyl-carrier-protein] hydro-lyase (rxn05333_c0), EC 2.3.1.86
   (R)-3-Hydroxydecanoyl-[acyl-carrier protein] <-> H2O + (2E)-Decenoyl-[acp]  (cytosol)
   Genes: NC_011144_1_1326487_1327887 or NC_011144_1_1526138_1527742 or NC_011144_1_2136896_2138434 or NC_011144_1_2306868_2308439 or NC_011144_1_2389174_2390700 or NC_011144_1_25713_25213 or NC_011144_1_2878991_2877495 or NC_011144_1_2881995_2880433 or NC_011144_1_3138353_3136779 or NC_011144_1_3489479_3490900 or NC_011144_1_3738703_3737072 or NC_011144_1_726438_727973

34. Decanoyl-[acyl-carrier protein]:malonyl-CoA C-acyltransferase(decarboxylating, oxoacyl- and enoyl-reducing) (rxn05327_c0), EC 2.3.1.86
   H+ + NADH + (2E)-Decenoyl-[acp] -> NAD + Decanoyl-ACP  (cytosol)
   Genes: NC_011144_1_1326487_1327887 or NC_011144_1_1526138_1527742 or NC_011144_1_2136896_2138434 or NC_011144_1_2306868_2308439 or NC_011144_1_23624_22857 or NC_011144_1_2389174_2390700 or NC_011144_1_2878991_2877495 or NC_011144_1_2881995_2880433 or NC_011144_1_3138353_3136779 or NC_011144_1_3489479_3490900 or NC_011144_1_3738703_3737072 or NC_011144_1_726438_727973

35. Decanoyl-[acyl-carrier protein]:malonyl-[acyl-carrier-protein] C-acyltransferase (decarboxylating) (rxn05348_c0), EC 2.3.1.179, 2.3.1.41
   H+ + Decanoyl-ACP + Malonyl-acyl-carrierprotein- -> CO2 + 3-oxododecanoyl-acp + ACP  (cytosol)
   Genes: NC_011144_1_1326487_1327887 or NC_011144_1_1526138_1527742 or NC_011144_1_1760695_1761966 or NC_011144_1_1866326_1865367 or NC_011144_1_2136896_2138434 or NC_011144_1_2306868_2308439 or NC_011144_1_2389174_2390700 or NC_011144_1_25168_23960 or NC_011144_1_2878991_2877495 or NC_011144_1_2881995_2880433 or NC_011144_1_3138353_3136779 or NC_011144_1_3489479_3490900 or NC_011144_1_3738703_3737072 or NC_011144_1_726438_727973

36. (3R)-3-Hydroxydodecanoyl-[acyl-carrier-protein]:NADP+ oxidoreductase (rxn05340_c0), EC 2.3.1.86
   NADP + D-3-Hydroxydodecanoyl-[acp] <-> H+ + NADPH + 3-oxododecanoyl-acp  (cytosol)
   Genes: NC_011144_1_1326487_1327887 or NC_011144_1_1526138_1527742 or NC_011144_1_1759508_1760245 or NC_011144_1_2136896_2138434 or NC_011144_1_2306868_2308439 or NC_011144_1_2389174_2390700 or NC_011144_1_2878991_2877495 or NC_011144_1_2881995_2880433 or NC_011144_1_3138353_3136779 or NC_011144_1_3489479_3490900 or NC_011144_1_3738703_3737072 or NC_011144_1_726438_727973

37. fatty-acyl-ACP hydrolase (rxn08433_c0), EC 3.1.2.14
   H2O + Decanoyl-ACP -> H+ + ACP + Decanoate  (cytosol)

38. fatty-acid--CoA ligase (decanoate), peroxisomal (rxn09453_c0), EC 6.2.1.2, 6.2.1.3
   ATP + CoA + Decanoate -> H+ + AMP + PPi + Decanoyl-CoA  (cytosol)
   Genes: NC_011144_1_2306862_2308418 or NC_011144_1_2389180_2390715

39. fatty-acyl-ACP hydrolase (rxn08438_c0), EC 3.1.2.14
   H2O + Octanoyl-ACP -> H+ + ACP + octanoate  (cytosol)

40. octanoyl-CoA ligase (rxn09444_c0), EC 6.2.1.2, 6.2.1.3
   ATP + CoA + octanoate -> H+ + AMP + PPi + Octanoyl-CoA  (cytosol)
   Genes: NC_011144_1_2306862_2308418 or NC_011144_1_2389180_2390715

41. (3R)-3-Hydroxypalmitoyl-[acyl-carrier-protein] hydro-lyase (rxn05335_c0), EC 2.3.1.86
   HMA <-> H2O + (2E)-Tetradecenoyl-[acp]  (cytosol)
   Genes: NC_011144_1_1326487_1327887 or NC_011144_1_1526138_1527742 or NC_011144_1_2136896_2138434 or NC_011144_1_2306868_2308439 or NC_011144_1_2389174_2390700 or NC_011144_1_25713_25213 or NC_011144_1_2878991_2877495 or NC_011144_1_2881995_2880433 or NC_011144_1_3138353_3136779 or NC_011144_1_3489479_3490900 or NC_011144_1_3738703_3737072 or NC_011144_1_726438_727973

42. Tetradecanoyl-[acyl-carrier protein]:malonyl-CoA C-acyltransferase(decarboxylating, oxoacyl- and enoyl-reducing) (rxn05323_c0), EC 2.3.1.86
   H+ + NADH + (2E)-Tetradecenoyl-[acp] -> NAD + Myristoyl-ACP  (cytosol)
   Genes: NC_011144_1_1326487_1327887 or NC_011144_1_1526138_1527742 or NC_011144_1_2136896_2138434 or NC_011144_1_2306868_2308439 or NC_011144_1_23624_22857 or NC_011144_1_2389174_2390700 or NC_011144_1_2878991_2877495 or NC_011144_1_2881995_2880433 or NC_011144_1_3138353_3136779 or NC_011144_1_3489479_3490900 or NC_011144_1_3738703_3737072 or NC_011144_1_726438_727973

43. Tetradecanoyl-[acyl-carrier protein]:malonyl-[acyl-carrier-protein] C-acyltransferase (decarboxylating) (rxn05344_c0), EC 2.3.1.179, 2.3.1.41
   H+ + Myristoyl-ACP + Malonyl-acyl-carrierprotein- -> CO2 + 3-oxohexadecanoyl-acp + ACP  (cytosol)
   Genes: NC_011144_1_1326487_1327887 or NC_011144_1_1526138_1527742 or NC_011144_1_1760695_1761966 or NC_011144_1_1866326_1865367 or NC_011144_1_2136896_2138434 or NC_011144_1_2306868_2308439 or NC_011144_1_2389174_2390700 or NC_011144_1_25168_23960 or NC_011144_1_2878991_2877495 or NC_011144_1_2881995_2880433 or NC_011144_1_3138353_3136779 or NC_011144_1_3489479_3490900 or NC_011144_1_3738703_3737072 or NC_011144_1_726438_727973

44. (3R)-3-Hydroxypalmitoyl-[acyl-carrier-protein]:NADP+ oxidoreductase (rxn05336_c0), EC 2.3.1.86
   NADP + R-3-hydroxypalmitoyl-acyl-carrierprotein- <-> H+ + NADPH + 3-oxohexadecanoyl-acp  (cytosol)
   Genes: NC_011144_1_1326487_1327887 or NC_011144_1_1526138_1527742 or NC_011144_1_1759508_1760245 or NC_011144_1_2136896_2138434 or NC_011144_1_2306868_2308439 or NC_011144_1_2389174_2390700 or NC_011144_1_2878991_2877495 or NC_011144_1_2881995_2880433 or NC_011144_1_3138353_3136779 or NC_011144_1_3489479_3490900 or NC_011144_1_3738703_3737072 or NC_011144_1_726438_727973

45. fatty-acyl-ACP hydrolase (rxn08434_c0), EC 3.1.2.14
   H2O + Myristoyl-ACP -> H+ + ACP + Myristic acid  (cytosol)

46. acyl-coenzyme A ligase (rxn05736_c0), EC 6.2.1.2, 6.2.1.3
   ATP + CoA + Myristic acid -> H+ + AMP + PPi + Myristoyl-CoA  (cytosol)
   Genes: NC_011144_1_2306862_2308418 or NC_011144_1_2389180_2390715

47. (3R)-3-Hydroxybutanoyl-[acyl-carrier protein]:NADP+ oxidoreductase (rxn05339_c0), EC 2.3.1.86
   NADP + (R)-3-Hydroxybutanoyl-[acyl-carrier protein] <-> H+ + NADPH + Acetoacetyl-ACP  (cytosol)
   Genes: NC_011144_1_1326487_1327887 or NC_011144_1_1526138_1527742 or NC_011144_1_1759508_1760245 or NC_011144_1_2136896_2138434 or NC_011144_1_2306868_2308439 or NC_011144_1_2389174_2390700 or NC_011144_1_2878991_2877495 or NC_011144_1_2881995_2880433 or NC_011144_1_3138353_3136779 or NC_011144_1_3489479_3490900 or NC_011144_1_3738703_3737072 or NC_011144_1_726438_727973

48. acyl-[acyl-carrier-protein]:NAD+ oxidoreductase (rxn05994_c0), EC 1.3.1.9
   H+ + NADH + trans-2,3-Dehydroacyl-[acyl-carrier protein] -> NAD + Acyl-[acyl-carrier protein]  (cytosol)
   Genes: NC_011144_1_23624_22857

49. (3R)-3-Hydroxypalmitoyl-[acyl-carrier protein] hydro-lyase (rxn06698_c0), EC 4.2.1.59, 4.2.1.58, 4.2.1.60, 4.2.1.61
   R-3-hydroxypalmitoyl-acyl-carrierprotein- <-> H2O + 2-Hexadecenoyl-[acyl-carrier protein]  (cytosol)
   Genes: NC_011144_1_25713_25213

50. rxn07579 (rxn07579_c0), EC 1.3.1.9
   H+ + NADH + (2E)-Octadecenoyl-[acp] -> NAD + Stearoyl-[acyl-carrier protein]  (cytosol)
   Genes: NC_011144_1_23624_22857

51. RXN-9548 (rxn34724_c0), EC 3.1.2.14
   H2O + Stearoyl-[acyl-carrier protein] -> H+ + ACP + ocdca  (cytosol)

52. acyl-coenzyme A ligase (rxn09449_c0), EC 6.2.1.2, 6.2.1.3
   ATP + CoA + ocdca -> H+ + AMP + PPi + strcoa  (cytosol)
   Genes: NC_011144_1_2306862_2308418 or NC_011144_1_2389180_2390715

53. 3-oxoacyl-[acyl-carrier-protein] synthase (n-C12:1) (rxn07997_c0), EC 2.3.1.179, 2.3.1.41
   H+ + Malonyl-acyl-carrierprotein- + cis-dec-3-enoyl-[acyl-carrier protein] -> CO2 + ACP + 3-oxo-cis-dodec-5-enoyl-[acyl-carrier protein]  (cytosol)
   Genes: NC_011144_1_1760695_1761966 or NC_011144_1_25168_23960

54. 3-oxoacyl-[acyl-carrier-protein] reductase (n-C12:1) (rxn07987_c0), EC 1.1.1.100
   H+ + NADPH + 3-oxo-cis-dodec-5-enoyl-[acyl-carrier protein] <-> NADP + (R)-3-hydroxy-cis-dodec-5-enoyl-[acyl-carrier protein]  (cytosol)
   Genes: NC_011144_1_1759508_1760245

55. 3-hydroxyacyl-[acyl-carrier-protein] dehydratase (n-C12:1) (rxn07976_c0), EC 4.2.1.59, 4.2.1.58, 4.2.1.60, 4.2.1.61
   (R)-3-hydroxy-cis-dodec-5-enoyl-[acyl-carrier protein] -> H2O + trans-3-cis-5-dodecenoyl-[acyl-carrier protein]  (cytosol)
   Genes: NC_011144_1_25713_25213

56. enoyl-[acyl-carrier-protein] reductase (NADH) (n-C12:1) (rxn08386_c0), EC 1.3.1.9
   H+ + NADH + trans-3-cis-5-dodecenoyl-[acyl-carrier protein] <-> NAD + cis-dodec-5-enoyl-[acyl-carrier protein]  (cytosol)
   Genes: NC_011144_1_23624_22857

57. 3-oxoacyl-[acyl-carrier-protein] synthase (n-C14:1) (rxn07998_c0), EC 2.3.1.179, 2.3.1.41
   H+ + Malonyl-acyl-carrierprotein- + cis-dodec-5-enoyl-[acyl-carrier protein] -> CO2 + ACP + 3-oxo-cis-myristol-7-eoyl-[acyl-carrier protein]  (cytosol)
   Genes: NC_011144_1_1760695_1761966 or NC_011144_1_25168_23960

58. 3-oxoacyl-[acyl-carrier-protein] reductase (n-C14:1) (rxn07989_c0), EC 1.1.1.100
   H+ + NADPH + 3-oxo-cis-myristol-7-eoyl-[acyl-carrier protein] <-> NADP + (R)-3-hydroxy-cis-myristol-7-eoyl-[acyl-carrier protein]  (cytosol)
   Genes: NC_011144_1_1759508_1760245

59. 3-hydroxyacyl-[acyl-carrier-protein] dehydratase (n-C14:1) (rxn07977_c0), EC 4.2.1.59, 4.2.1.58, 4.2.1.60, 4.2.1.61
   (R)-3-hydroxy-cis-myristol-7-eoyl-[acyl-carrier protein] -> H2O + trans-3-cis-7-myristoleoyl-[acyl-carrier protein]  (cytosol)
   Genes: NC_011144_1_25713_25213

60. enoyl-[acyl-carrier-protein] reductase (NADH) (n-C14:1) (rxn08390_c0), EC 1.3.1.9
   H+ + NADH + trans-3-cis-7-myristoleoyl-[acyl-carrier protein] <-> NAD + Tetradecenoyl-ACP  (cytosol)
   Genes: NC_011144_1_23624_22857

61. 3-oxoacyl-[acyl-carrier-protein] synthase (n-C16:1) (rxn08000_c0), EC 2.3.1.179, 2.3.1.41
   H+ + Malonyl-acyl-carrierprotein- + Tetradecenoyl-ACP -> CO2 + ACP + 3-oxo-cis-palm-9-eoyl-[acyl-carrier protein]  (cytosol)
   Genes: NC_011144_1_1760695_1761966 or NC_011144_1_25168_23960

62. 3-oxoacyl-[acyl-carrier-protein] reductase (n-C16:1) (rxn07991_c0), EC 1.1.1.100
   H+ + NADPH + 3-oxo-cis-palm-9-eoyl-[acyl-carrier protein] <-> NADP + (R)-3-hydroxy-cis-palm-9-eoyl-[acyl-carrier protein]  (cytosol)
   Genes: NC_011144_1_1759508_1760245

63. 3-hydroxyacyl-[acyl-carrier-protein] dehydratase (n-C16:1) (rxn07978_c0), EC 4.2.1.59, 4.2.1.58, 4.2.1.60, 4.2.1.61
   (R)-3-hydroxy-cis-palm-9-eoyl-[acyl-carrier protein] -> H2O + trans-3-cis-9-palmitoleoyl-[acyl-carrier protein]  (cytosol)
   Genes: NC_011144_1_25713_25213

64. enoyl-[acyl-carrier-protein] reductase (NADH) (n-C16:1) (rxn08394_c0), EC 1.3.1.9
   H+ + NADH + trans-3-cis-9-palmitoleoyl-[acyl-carrier protein] <-> NAD + Hexadecenoyl-ACP  (cytosol)
   Genes: NC_011144_1_23624_22857

65. 3-oxoacyl-[acyl-carrier-protein] synthase (n-C18:1) (rxn08002_c0), EC 2.3.1.179, 2.3.1.41
   H+ + Malonyl-acyl-carrierprotein- + Hexadecenoyl-ACP -> CO2 + ACP + 3-oxo-cis-vacc-11-enoyl-[acyl-carrier protein]  (cytosol)
   Genes: NC_011144_1_1760695_1761966 or NC_011144_1_25168_23960

66. 3-oxoacyl-[acyl-carrier-protein] reductase (n-C18:1) (rxn07993_c0), EC 1.1.1.100
   H+ + NADPH + 3-oxo-cis-vacc-11-enoyl-[acyl-carrier protein] <-> NADP + (R)-3-hydroxy-cis-vacc-11-enoyl-[acyl-carrier protein]  (cytosol)
   Genes: NC_011144_1_1759508_1760245

67. 3-hydroxyacyl-[acyl-carrier-protein] dehydratase (n-C18:1) (rxn07980_c0), EC 4.2.1.59, 4.2.1.58, 4.2.1.60, 4.2.1.61
   (R)-3-hydroxy-cis-vacc-11-enoyl-[acyl-carrier protein] -> H2O + trans-3-cis-11-vacceoyl-[acyl-carrier protein]  (cytosol)
   Genes: NC_011144_1_25713_25213

68. enoyl-[acyl-carrier-protein] reductase (NADH) (n-C18:1) (rxn08398_c0), EC 1.3.1.9
   H+ + NADH + trans-3-cis-11-vacceoyl-[acyl-carrier protein] <-> NAD + Octadecenoyl-ACP  (cytosol)
   Genes: NC_011144_1_23624_22857

69. fatty-acid-CoA ligase (decanoate transport via vectoral Co-A coupling) (rxn08448_c0), EC 6.2.1.2, 6.2.1.3
   ATP [cytosol] + CoA [cytosol] + H+ [extracellular space] + Decanoate [extracellular space] -> 2 H+ [cytosol] + AMP [cytosol] + PPi [cytosol] + Decanoyl-CoA [cytosol]
   Genes: NC_011144_1_2306862_2308418 or NC_011144_1_2389180_2390715

70. fatty-acid-CoA ligase (dodecanoate transport via vectoral Co-A coupling) (rxn08449_c0), EC 6.2.1.2, 6.2.1.3
   ATP [cytosol] + CoA [cytosol] + H+ [extracellular space] + ddca [extracellular space] -> 2 H+ [cytosol] + AMP [cytosol] + PPi [cytosol] + Lauroyl-CoA [cytosol]
   Genes: NC_011144_1_2306862_2308418 or NC_011144_1_2389180_2390715

71. fatty-acid-CoA ligase (tetradecanoate transport via vectoral Co-A coupling) (rxn08450_c0), EC 6.2.1.2, 6.2.1.3
   ATP [cytosol] + CoA [cytosol] + H+ [extracellular space] + Myristic acid [extracellular space] -> 2 H+ [cytosol] + AMP [cytosol] + PPi [cytosol] + Myristoyl-CoA [cytosol]
   Genes: NC_011144_1_2306862_2308418 or NC_011144_1_2389180_2390715

72. fatty-acid-CoA ligase (tetradecenoate transport via vectoral Co-A coupling) (rxn08451_c0), EC 6.2.1.2, 6.2.1.3
   ATP [cytosol] + CoA [cytosol] + H+ [extracellular space] + tetradecenoate [extracellular space] -> H+ [cytosol] + AMP [cytosol] + PPi [cytosol] + Tetradecenoyl-CoA [cytosol]
   Genes: NC_011144_1_2306862_2308418 or NC_011144_1_2389180_2390715

73. fatty-acid-CoA ligase (hexadecanoate transport via vectoral Co-A coupling) (rxn08452_c0), EC 6.2.1.2, 6.2.1.3
   ATP [cytosol] + CoA [cytosol] + H+ [extracellular space] + Palmitate [extracellular space] -> 2 H+ [cytosol] + AMP [cytosol] + PPi [cytosol] + Palmitoyl-CoA [cytosol]
   Genes: NC_011144_1_2306862_2308418 or NC_011144_1_2389180_2390715

74. fatty-acid-CoA ligase (hexadecenoate transport via vectoral Co-A coupling) (rxn08453_c0), EC 6.2.1.2, 6.2.1.3
   ATP [cytosol] + CoA [cytosol] + H+ [extracellular space] + hexadecenoate [extracellular space] -> H+ [cytosol] + AMP [cytosol] + PPi [cytosol] + Hexadecenoyl-CoA [cytosol]
   Genes: NC_011144_1_2306862_2308418 or NC_011144_1_2389180_2390715

75. fatty-acid-CoA ligase (octadecanoate transport via vectoral Co-A coupling) (rxn08454_c0), EC 6.2.1.2, 6.2.1.3
   ATP [cytosol] + CoA [cytosol] + H+ [extracellular space] + ocdca [extracellular space] -> 2 H+ [cytosol] + AMP [cytosol] + PPi [cytosol] + strcoa [cytosol]
   Genes: NC_011144_1_2306862_2308418 or NC_011144_1_2389180_2390715

76. fatty-acid-CoA ligase (octadecenoate transport via vectoral Co-A coupling) (rxn08455_c0), EC 6.2.1.2, 6.2.1.3
   ATP [cytosol] + CoA [cytosol] + H+ [extracellular space] + octadecenoate [extracellular space] -> H+ [cytosol] + AMP [cytosol] + PPi [cytosol] + Octadecenoyl-CoA [cytosol]
   Genes: NC_011144_1_2306862_2308418 or NC_011144_1_2389180_2390715

77. fatty-acid-CoA ligase (hexanoate transport via vectoral Co-A coupling) (rxn08456_c0), EC 6.2.1.2, 6.2.1.3
   ATP [cytosol] + CoA [cytosol] + H+ [extracellular space] + Hexanoate [extracellular space] -> 2 H+ [cytosol] + AMP [cytosol] + PPi [cytosol] + Hexanoyl-CoA [cytosol]
   Genes: NC_011144_1_2306862_2308418 or NC_011144_1_2389180_2390715

78. fatty-acid-CoA ligase (octanoate transport via vectoral Co-A coupling) (rxn08457_c0), EC 6.2.1.2, 6.2.1.3
   ATP [cytosol] + CoA [cytosol] + H+ [extracellular space] + octanoate [extracellular space] -> 2 H+ [cytosol] + AMP [cytosol] + PPi [cytosol] + Octanoyl-CoA [cytosol]
   Genes: NC_011144_1_2306862_2308418 or NC_011144_1_2389180_2390715

79. fatty-acid--CoA ligase (octadecynoate) (rxn09447_c0), EC 6.2.1.2, 6.2.1.3
   ATP + CoA + octadecynoate -> AMP + PPi + Octadecynoyl-CoA  (cytosol)
   Genes: NC_011144_1_2306862_2308418 or NC_011144_1_2389180_2390715

80. fatty-acyl-ACP hydrolase (rxn09456_c0), EC 3.1.2.14
   H2O + Octadecanoyl-ACP -> H+ + ACP + ocdca  (cytosol)

81. fatty-acid--CoA ligase (Iso-C16:1) (rxn10019_c0), EC 6.2.1.2, 6.2.1.3
   ATP + CoA + Fatty acid (Iso-C16:1) <-> H+ + AMP + PPi + Iso-C16:1 CoA  (cytosol)
   Genes: NC_011144_1_2306862_2308418 or NC_011144_1_2389180_2390715

82. fatty-acid--CoA ligase (anteiso-C17:1) (rxn10020_c0), EC 6.2.1.2, 6.2.1.3
   ATP + CoA + Fatty acid (Anteiso-C17:1) <-> H+ + AMP + PPi + Anteiso-C17:1 CoA  (cytosol)
   Genes: NC_011144_1_2306862_2308418 or NC_011144_1_2389180_2390715

83. fatty-acid--CoA ligase (Iso-C17:1) (rxn10021_c0), EC 6.2.1.2, 6.2.1.3
   ATP + CoA + Fatty acid (Iso-C17:1) <-> H+ + AMP + PPi + Iso-C17:1 CoA  (cytosol)
   Genes: NC_011144_1_2306862_2308418 or NC_011144_1_2389180_2390715

84. fatty-acid--CoA ligase (Iso-C14:0) (rxn10404_c0), EC 6.2.1.2, 6.2.1.3
   ATP + CoA + fa1 -> AMP + PPi + Iso-C14:0 CoA  (cytosol)
   Genes: NC_011144_1_2306862_2308418 or NC_011144_1_2389180_2390715

85. fatty-acid--CoA ligase (anteiso-C15:0) (rxn10405_c0), EC 6.2.1.2, 6.2.1.3
   ATP + CoA + fa4 -> AMP + PPi + Anteiso-C15:0 CoA  (cytosol)
   Genes: NC_011144_1_2306862_2308418 or NC_011144_1_2389180_2390715

86. fatty-acid--CoA ligase (Iso-C15:0) (rxn10406_c0), EC 6.2.1.2, 6.2.1.3
   ATP + CoA + fa3 -> AMP + PPi + Iso-C15:0 CoA  (cytosol)
   Genes: NC_011144_1_2306862_2308418 or NC_011144_1_2389180_2390715

87. fatty-acid--CoA ligase (Iso-C16:0) (rxn10407_c0), EC 6.2.1.2, 6.2.1.3
   ATP + CoA + fa6 -> AMP + PPi + Iso-C16:0 CoA  (cytosol)
   Genes: NC_011144_1_2306862_2308418 or NC_011144_1_2389180_2390715

88. fatty-acid--CoA ligase (Iso-C17:0) (rxn10409_c0), EC 6.2.1.2, 6.2.1.3
   ATP + CoA + fa11 -> AMP + PPi + Iso-C17:0 CoA  (cytosol)
   Genes: NC_011144_1_2306862_2308418 or NC_011144_1_2389180_2390715

89. acyl coa transferase (c18:1(c9)) (rxn12282_c0), EC 6.2.1.2, 6.2.1.3
   ATP + CoA + Oleate -> H+ + AMP + PPi + cis-octadec-9-enoyl-coa  (cytosol)
   Genes: NC_011144_1_2306862_2308418 or NC_011144_1_2389180_2390715

90. b-ketoacyl synthetase (Iso-C14:0) (rxn13667_c0), EC 2.3.1.179, 2.3.1.41
   12 H+ + 8 NADPH + 4 Malonyl-acyl-carrierprotein- + Iso-C6:0 ACP -> 4 CO2 + 4 H2O + 8 NADP + 4 ACP + Iso-C14:0 ACP  (cytosol)
   Genes: NC_011144_1_1760695_1761966 or NC_011144_1_25168_23960

91. b-ketoacyl synthetase (Iso-C15:0) (rxn13668_c0), EC 2.3.1.179, 2.3.1.41
   12 H+ + 8 NADPH + 4 Malonyl-acyl-carrierprotein- + Iso-C7:0 ACP -> 4 CO2 + 4 H2O + 8 NADP + 4 ACP + iso-C15:0 ACP  (cytosol)
   Genes: NC_011144_1_1760695_1761966 or NC_011144_1_25168_23960

92. b-ketoacyl synthetase (C15:0) (rxn13669_c0), EC 2.3.1.179, 2.3.1.41
   15 H+ + 10 NADPH + 5 Malonyl-acyl-carrierprotein- + Fatty Acid (n-C5:0 ACP) -> 5 CO2 + 5 H2O + 10 NADP + 5 ACP + pentadecanoyl-ACP (n-C15:0ACP)  (cytosol)
   Genes: NC_011144_1_1760695_1761966 or NC_011144_1_25168_23960

93. b-ketoacyl synthetase (Iso-C16:0) (rxn13671_c0), EC 2.3.1.179, 2.3.1.41
   15 H+ + 10 NADPH + 5 Malonyl-acyl-carrierprotein- + Iso-C6:0 ACP -> 5 CO2 + 5 H2O + 10 NADP + 5 ACP + Iso-C16:0 ACP  (cytosol)
   Genes: NC_011144_1_1760695_1761966 or NC_011144_1_25168_23960

94. b-ketoacyl synthetase (C17:0) (rxn13673_c0), EC 2.3.1.179, 2.3.1.41
   18 H+ + 12 NADPH + 6 Malonyl-acyl-carrierprotein- + Fatty Acid (n-C5:0 ACP) -> 6 CO2 + 6 H2O + 12 NADP + 6 ACP + heptadecanoyl-ACP (n-C17:0ACP)  (cytosol)
   Genes: NC_011144_1_1760695_1761966 or NC_011144_1_25168_23960

95. MALONYL-ACPDECARBOX-RXN (rxn27984_c0), EC 2.3.1.179, 2.3.1.41
   H+ + Malonyl-acyl-carrierprotein- -> CO2 + Acetyl-ACP  (cytosol)
   Genes: NC_011144_1_1760695_1761966 or NC_011144_1_25168_23960

96. Acyl-[acyl-carrier-protein]:malonyl-[acyl-carrier-protein] C-acyltransferase (decarboxylating) (rxn05347_c0), EC 2.3.1.179, 2.3.1.41
   H+ + Malonyl-acyl-carrierprotein- + Acetyl-ACP -> CO2 + Acetoacetyl-ACP + ACP  (cytosol)
   Genes: NC_011144_1_1326487_1327887 or NC_011144_1_1526138_1527742 or NC_011144_1_1760695_1761966 or NC_011144_1_1866326_1865367 or NC_011144_1_2136896_2138434 or NC_011144_1_2306868_2308439 or NC_011144_1_2389174_2390700 or NC_011144_1_25168_23960 or NC_011144_1_2878991_2877495 or NC_011144_1_2881995_2880433 or NC_011144_1_3138353_3136779 or NC_011144_1_3489479_3490900 or NC_011144_1_3738703_3737072 or NC_011144_1_726438_727973